A KEGG organism pathway
Organism: Myotis lucifugus (little brown bat) (Eukaryotes > Animals > Mammals > Chiroptera)
Projected from a reference pathway through KEGG orthologs, so not all of it need apply to this organism.

Reactions:
  Sulfate => Adenylyl sulfate. ATP + Sulfate <=> Diphosphate + Adenylyl sulfate (R00529, EC 2.7.7.4). Catalysed by 3'-phosphoadenosine 5'-phosphosulfate synthase: PAPSS2 (102433995), PAPSS1 (102440925).
  Adenylyl sulfate => 3'-Phosphoadenylyl sulfate. ATP + Adenylyl sulfate <=> ADP + 3'-Phosphoadenylyl sulfate (R00509, EC 2.7.1.25). Catalysed by 3'-phosphoadenosine 5'-phosphosulfate synthase: PAPSS2, PAPSS1.

The pathway described above: Sulfur cycle - Myotis lucifugus (little brown bat)
KEGG pathway mlf01320
Class: Pathway map

Sulfur is one of the six most common chemical elements CHNOPS that constitute living organisms. This map shows a biogeochemical cycle of sulfur compounds and how different microorganisms are responsible for chemical transformations under different environments including atmospheric, hydrospheric and lithospheric environments. Details of chemical reactions and responsible enzymes are shown in map00920 for Sulfur metabolism. Here chemical transformations are represented by KEGG modules, including sulfur reduction from elemental sulfur to hydrogen sulfide by sulfur-reducing bacteria and archaea, sulfide oxidation from hydrogen sulfide to elemental sulfur by sulfur-oxidizing phototrophs, sulfur oxidataion from thiosulfate to sulfate by sulfur-oxidizing chemotrophs, dissimilatory sulfate reduction by sulfate-reducing bacteria and archaea, and assimilatory sulfate reduction by both prokaryotes and eukaryotes excluding animals.
